1348662.3 (emmamglass/PATHGENN): Glycerolipid metabolism
Organism: Corynebacterium argentoratense DSM 44202
6 reactions and 12 genes.
The model file names no subsystems; reactions are grouped by the subsystem or pathway that their identifiers have in BiGG, VMH, KEGG or MetaCyc, so a group may be only a fragment of its pathway.
Gene identifiers with a prefix, such as caz:CARG_03910, appear to be sequence matches in KEGG and can belong to other species.

reaction | equation | compartment | EC | gene rule | PMID
Triacylglycerol acylhydrolase | Triglyceride + H2O <-> 1,2-Diacyl-sn-glycerol + Fatty acid + H+ | cytosol | 3.1.1.3 | caz:CARG_03910 or caz:CARG_06175 or cuj:CUL131002_1848 | -
Acyl-Coa:1,2-Diacyl-Sn-Glycerol O-Acyltransferase | CoA + Triglyceride <-> 1,2-Diacyl-sn-glycerol + Acyl-CoA | cytosol | 2.3.1.20 | gor:KTR9_0207 or caz:CARG_09220 or god:GKZ92_01265 or cted:CTEST_01425 or reb:XU06_19820 | -
Diacylglycerol Acylhydrolase | 1,2-Diacyl-sn-glycerol + H2O <-> Carboxylic acid + Glyceride + H+ | cytosol | 3.1.1.3, 3.1.1.79 | caz:CARG_03910 or caz:CARG_06175 or cuj:CUL131002_1848 | -
ATP:1,2-diacylglycerol 3-phosphotransferase | ATP + 1,2-Diacyl-sn-glycerol <-> ADP + H+ + 1,2-diacyl-sn-glycerol 3-phosphate | cytosol | 2.7.1.107 | bcn:Bcen_1660 | -
Sn-Glycerol-3-Phosphate Phosphohydrolase | Glycerol-3-phosphate + H2O -> Glycerol + Phosphate | cytosol | 3.1.3.21 | caz:CARG_04455 or gpo:GPOL_c25970 | -
ATP:glycerol 3-phosphotransferase | ATP + Glycerol <-> ADP + H+ + Glycerol-3-phosphate | cytosol | 2.7.1.30 | caqu:CAQU_11970 | -